Model Exported from COBRA Toolbox (emilpaulitz/PCM): MetaCyc:TCA cycle variation V (plant)
Organism: an organism or community that the file does not name
4 reactions and 15 genes.

- NAD+ + Malate <-> NADH + Oxaloacetate + H+, proton in the chloroplast. (S)-malate:NAD+ oxidoreductase (EC 1.1.1.37), encoded by KIW84_041659 or KIW84_044187.
- H2O, water + [FA0705] CoA 2:0 [Acetyl coenzyme A] + Oxaloacetate -> CoA + H+, proton + Citrate in the chloroplast. acetyl-CoA:oxaloacetate C-acetyltransferase (thioester-hydrolysing) (EC 2.3.3.1, 2.3.3.3, 2.3.3.5, 2.3.3.16), no gene assigned.
- Citrate <-> H2O, water + cis-Aconitate in the chloroplast. citrate hydro-lyase (cis-aconitate-forming) (EC 4.2.1.3), encoded by KIW84_057354 or KIW84_075410 or lcl_JAMSHJ010000002.1_prot_KAI5438690.1_6185 or lcl_JAMSHJ010000004.1_prot_KAI5421991.1_7667 or lcl_JAMSHJ010000004.1_prot_KAI5421992.1_7668 or lcl_JAMSHJ010000005.1_prot_KAI5412670.1_10463 or lcl_JAMSHJ010000005.1_prot_KAI5412671.1_10464 or lcl_JAMSHJ010000007.1_prot_KAI5390072.1_7668.
- NAD+ + CoA + alpha-Ketoglutarate, 2-Oxoglutarate -> NADH + CO2, carbon dioxide + H+, proton + Succinyl-CoA in the chloroplast. 2-oxoglutarate:NAD+ 2-oxidoreductase (CoA-succinylating); (EC 1.2.1.105), encoded by lcl_JAMSHJ010000001.1_prot_KAI5446548.1_6223 or lcl_JAMSHJ010000001.1_prot_KAI5446549.1_6226 or lcl_JAMSHJ010000001.1_prot_KAI5446550.1_6224 or lcl_JAMSHJ010000004.1_prot_KAI5415632.1_1308 or lcl_JAMSHJ010000004.1_prot_KAI5415633.1_1309. Evidence and GPR from Uniprot or BRENDA